One subsystem of AGORA2 Enterococcus faecalis B1696, a genome-scale metabolic model of Enterococcus faecalis B1696, version 2.01: 11 reactions and 16 genes.

reaction | equation | compartment | EC | gene rule | PMID
S-adenosylhomocysteine nucleosidase reversible | S-Adenosyl-L-homocysteine + H2O <-> Adenine + S-Ribosyl-L-homocysteine | cytosol | 3.2.2.9 | S9G_RS16410 and S9G_RS16410 | -
S-ribosylhomocysteine cleavage enzyme | S-Ribosyl-L-homocysteine -> 4,5-dihydroxy-2,3-pentanedione + L-homocysteine | cytosol | 4.4.1.21 | S9G_RS09910 | -
Cystathionine Beta-Synthase | L-homocysteine + L-serine -> L-cystathionine + H2O | cytosol | 4.2.1.22 | 1157349.3.1515_5.peg or 1157349.3.280_8.peg | -
Cystathionine G-Lyase | L-cystathionine + H2O -> 2-Oxobutanoate + L-cysteine + Ammonium | cytosol | 4.4.1.1 | S9G_RS05560 | -
Cysteine Desulfhydrase | L-cysteine + H2O -> Hydrogen sulfide + Ammonium + Pyruvate | cytosol | 4.4.1.1 | S9G_RS05560 or (S9G_RS19505 or S9G_RS17380) | -
cysteine synthase | O-Acetyl-L-serine + Hydrogen sulfide -> Acetate + L-cysteine + H+ | cytosol | 2.5.1.47 | 1157349.3.1515_5.peg or 1157349.3.280_8.peg | -
cysteine synthase (Thiosulfate) | O-Acetyl-L-serine + Reduced thioredoxin + thiosulfate(2-) <-> Acetate + L-cysteine + H+ + Sulfite + Oxidized thioredoxin | cytosol | 2.5.1.47 | S9G_RS11860 | -
L-methionine-S-oxide reductase, reversible | L-Methionine Sulfoxide + Reduced thioredoxin <-> H2O + L-methionine + Oxidized thioredoxin | cytosol | 1.8.4.13, 1.8.4.14 | S9G_RS12315 | -
Methionine Adenosyltransferase | ATP + H2O + L-methionine -> S-Adenosyl-L-methionine + phosphate + Diphosphate | cytosol | 2.5.1.6 | S9G_RS07925 | -
Serine acetyltransferase (EC 2.3.1.30) | Acetyl-CoA + L-serine -> O-Acetyl-L-serine + CoA | cytosol | 2.3.1.30 | 1157349.3.1083_3.peg or 1157349.3.86_1.peg | -
L-Serine Ammonia-Lyase Ec:4.3.1.17 | L-serine -> Ammonium + Pyruvate | cytosol | 4.3.1.17 | (S9G_RS16530 or S9G_RS04720) and (S9G_RS16525 or S9G_RS04715) | -

Subsystem: Methionine and cysteine metabolism